Lactobacillus plantarum strain Lp90 (Tjmoutinho/Lactobacillus): Pentose phosphate pathway
Organism: Lactiplantibacillus plantarum
13 reactions and 20 genes.
The model file names no subsystems; reactions are grouped by the subsystem or pathway that their identifiers have in BiGG, VMH, KEGG or MetaCyc, so a group may be only a fragment of its pathway.

1. ATP:D-ribose 5-phosphotransferase, EC 2.7.1.15
   ATP + D-Ribose ⇌ ADP + H+ + ribose-5-phosphate  (cytosol)
   Genes: 1590_._142_._peg_._2056 or 1590_._142_._peg_._3227

2. ATP:D-ribose-5-phosphate diphosphotransferase, EC 2.7.6.1
   ATP + ribose-5-phosphate ⇌ AMP + H+ + PRPP  (cytosol)
   Genes: 1590_._142_._peg_._1976 or 1590_._142_._peg_._438

3. Sedoheptulose-7-phosphate:D-glyceraldehyde-3-phosphate glycolaldehyde transferase, EC 2.2.1.1
   Glyceraldehyde3-phosphate + Sedoheptulose7-phosphate ⇌ ribose-5-phosphate + D-Xylulose5-phosphate  (cytosol)
   Genes: 1590_._142_._peg_._3120 or 1590_._142_._peg_._989

4. D-Ribose 1,5-phosphomutase, EC 5.4.2.2, 5.4.2.7
   Ribose 1-phosphate ⇌ ribose-5-phosphate  (cytosol)
   Genes: 1590_._142_._peg_._26 or 1590_._142_._peg_._3280

5. D-Ribulose-5-phosphate 3-epimerase, EC 5.1.3.1
   D-Ribulose5-phosphate ⇌ D-Xylulose5-phosphate  (cytosol)
   Genes: (1590_._142_._peg_._1464 or 1590_._142_._peg_._3122) or 1590_._142_._peg_._1119

6. D-Xylulose 5-phosphate D-glyceraldehyde-3-phosphate-lyase (adding phosphate; acetyl-phosphate-forming), EC 4.1.2.22, 4.1.2.9
   Phosphate + D-Xylulose5-phosphate → H2O + Glyceraldehyde3-phosphate + Acetylphosphate  (cytosol)
   Genes: 1590_._142_._peg_._2407 or 1590_._142_._peg_._3133

7. sedoheptulose-7-phosphate:D-glyceraldehyde-3-phosphate glyceronetransferase, EC 2.2.1.2
   Glyceraldehyde3-phosphate + Sedoheptulose7-phosphate ⇌ D-fructose-6-phosphate + D-Erythrose4-phosphate  (cytosol)
   Genes: 1590_._142_._peg_._3121

8. ATP:2-dehydro-3-deoxy-D-gluconate 6-phosphotransferase, EC 2.7.1.178, 2.7.1.45
   ATP + 2-keto-3-deoxygluconate ⇌ ADP + H+ + 2-Keto-3-deoxy-6-phosphogluconate  (cytosol)
   Genes: 1590_._142_._peg_._117

9. Deoxyribokinase, EC 2.7.1.15
   ADP + H+ + deoxyribose-5-phosphate ⇌ ATP + Thyminose  (cytosol)
   Genes: 1590_._142_._peg_._2056 or 1590_._142_._peg_._3227

10. ATP:D-Gluconate 6-phosphotransferase, EC 2.7.1.12
   ATP + GLCN ⇌ ADP + H+ + 6-Phospho-D-gluconate  (cytosol)
   Genes: 1590_._142_._peg_._1180 or 1590_._142_._peg_._1180

11. 6-Phospho-D-gluconate:NADP+ 2-oxidoreductase (decarboxylating), EC 1.1.1.351, 1.1.1.44
   NADP + 6-Phospho-D-gluconate → NADPH + CO2 + D-Ribulose5-phosphate  (cytosol)
   Genes: 1590_._142_._peg_._1181 or 1590_._142_._peg_._1392

12. beta-D-Glucose-6-phosphate:NADP+ 1-oxoreductase, EC 1.1.1.49
   NADP + beta-D-Glucose 6-phosphate ⇌ NADPH + H+ + 6-phospho-D-glucono-1-5-lactone  (cytosol)
   Genes: 1590_._142_._peg_._2426

13. 6-Phospho-D-glucono-1,5-lactone lactonohydrolase, EC 3.1.1.31
   H2O + 6-phospho-D-glucono-1-5-lactone → H+ + 6-Phospho-D-gluconate  (cytosol)
   Genes: 1590_._142_._peg_._2024